A KEGG organism pathway
Organism: Tolypothrix sp. PCC 7601 (Prokaryotes > Bacteria > Cyanobacteriota > Tolypothrix)
Genes are placed on KEGG's reference pathway by orthology. The organism may not use every step.
Only part of this genome's gene assignments is listed here.

## Reactions
- UDP-N-acetyl-alpha-D-glucosamine => UDP-3-O-(3-hydroxytetradecanoyl)-N-acetylglucosamine. (3R)-3-Hydroxytetradecanoyl-[acyl-carrier protein] + UDP-N-acetyl-alpha-D-glucosamine <=> Acyl-carrier protein + UDP-3-O-(3-hydroxytetradecanoyl)-N-acetylglucosamine (R04567, EC 2.3.1.129). Catalysed by UDP-N-acetylglucosamine acyltransferase: lpxA (HG267_29150).
- UDP-3-O-(3-hydroxytetradecanoyl)-N-acetylglucosamine => UDP-3-O-(3-hydroxytetradecanoyl)-D-glucosamine. UDP-3-O-(3-hydroxytetradecanoyl)-N-acetylglucosamine + H2O <=> UDP-3-O-(3-hydroxytetradecanoyl)-D-glucosamine + Acetate (R04587, EC 3.5.1.108). Catalysed by UDP-3-O-[3-hydroxymyristoyl] N-acetylglucosamine deacetylase: HG267_29140.
- UDP-3-O-(3-hydroxytetradecanoyl)-D-glucosamine => UDP-2,3-bis(3-hydroxytetradecanoyl)glucosamine. UDP-3-O-(3-hydroxytetradecanoyl)-D-glucosamine + (3R)-3-Hydroxytetradecanoyl-[acyl-carrier protein] <=> UDP-2,3-bis(3-hydroxytetradecanoyl)glucosamine + Acyl-carrier protein (R04550, EC 2.3.1.191). Catalysed by UDP-3-O-[3-hydroxymyristoyl] glucosamine N-acyltransferase: lpxD (HG267_01870).
- UDP-2,3-bis(3-hydroxytetradecanoyl)glucosamine + Lipid X => Lipid A disaccharide. UDP-2,3-bis(3-hydroxytetradecanoyl)glucosamine + Lipid X <=> UDP + Lipid A disaccharide (R04606, EC 2.4.1.182). Catalysed by lipid-A-disaccharide synthase: lpxB (HG267_29155).

Name of this pathway: Lipopolysaccharide biosynthesis - Tolypothrix sp. PCC 7601
KEGG pathway toi00540
Class: Metabolism > Glycan biosynthesis and metabolism
